One subsystem of GCA_009680455.1 (dienerlab/2026_strain_course), a genome-scale metabolic model of an organism or community that the file does not name: 46 reactions and 5 genes.

1. 2,5-dioxopentanoate:NADP+ 5-oxidoreductase, EC 1.2.1.3
   H2O + NADP + 2,5-Dioxopentanoate <=> 2 H+ + NADPH + 2-Oxoglutarate  (cytosol)
   Genes: WKRD01000002_1_371 or WKRD01000014_1_20

2. Ethanol:NAD+ oxidoreductase, EC 1.1.1.1
   NAD + Ethanol <=> H+ + NADH + Acetaldehyde  (cytosol)
   Genes: WKRD01000002_1_371 or WKRD01000004_1_43 or WKRD01000014_1_19

3. Acetaldehyde:NAD+ oxidoreductase, EC 1.2.1.3
   H2O + NAD + Acetaldehyde => 2 H+ + NADH + Acetate  (cytosol)
   Genes: WKRD01000002_1_371 or WKRD01000014_1_20

4. Acetate:CoA ligase (AMP-forming), EC 6.2.1.1
   ATP + CoA + Acetate => PPi + H+ + AMP + Acetyl-CoA  (cytosol)

5. ATP:acetate adenylyltransferase, EC 6.2.1.1
   ATP + Acetate => PPi + Acetyl adenylate  (cytosol)

6. acetyl adenylate:CoA acetyltransferase, EC 6.2.1.1
   CoA + Acetyl adenylate => H+ + AMP + Acetyl-CoA  (cytosol)

7. aldehyde dehydrogenase, putative / antiquitin, putative, EC 1.2.1.3
   H2O + NADP + Acetaldehyde => 2 H+ + NADPH + Acetate  (cytosol)
   Genes: WKRD01000002_1_371 or WKRD01000014_1_20

8. 3-aminopropanal:NAD+ oxidoreductase, EC 1.2.1.3
   2 H+ + NADH + beta-Alanine <=> H2O + NAD + 3-Aminopropanal  (cytosol)
   Genes: WKRD01000002_1_371 or WKRD01000014_1_20

9. Glycerol:NAD+ oxidoreductase, EC 1.1.1.1
   NAD + Glycerol <=> H+ + NADH + D-Glyceraldehyde  (cytosol)
   Genes: WKRD01000002_1_371 or WKRD01000004_1_164 or WKRD01000004_1_43 or WKRD01000014_1_19

10. D-Glyceraldehyde:NAD+ oxidoreductase, EC 1.2.1.3
   H2O + NAD + D-Glyceraldehyde => 2 H+ + NADH + Glycerate  (cytosol)
   Genes: WKRD01000002_1_371 or WKRD01000014_1_20

11. 4-Aminobutyraldehyde:NAD+ oxidoreductase, EC 1.2.1.3
   H2O + NADP + 4-Aminobutanal => 2 H+ + NADPH + GABA  (cytosol)
   Genes: WKRD01000002_1_371 or WKRD01000014_1_20

12. Retinol:NAD+ oxidoreductase, EC 1.1.1.1
   NAD + Retinol <=> H+ + NADH + Retinal  (cytosol)
   Genes: WKRD01000002_1_371 or WKRD01000004_1_43 or WKRD01000014_1_19

13. (R)-Mevalonate:NAD+ oxidoreductase, EC 1.1.1.1
   NADH + Mevaldate => NAD + Mevalonic acid  (cytosol)
   Genes: WKRD01000002_1_371 or WKRD01000004_1_43 or WKRD01000014_1_19

14. Propane-1,3-diol:NAD+ 1-oxidoreductase, EC 1.1.1.1
   H+ + NADH + Propanal <=> NAD + Optal  (cytosol)
   Genes: WKRD01000002_1_371 or WKRD01000004_1_43 or WKRD01000014_1_19

15. 4-aminobutanal:NAD+ 1-oxidoreductase, EC 1.2.1.3
   H2O + NAD + 4-Aminobutanal => 2 H+ + NADH + GABA  (cytosol)
   Genes: WKRD01000002_1_371 or WKRD01000014_1_20

16. Phenylethylalcohol:NAD+ oxidoreductase, EC 1.1.1.1
   NAD + 2-phenylethanol <=> H+ + NADH + alpha-Tolualdehyde  (cytosol)
   Genes: WKRD01000002_1_371 or WKRD01000004_1_43 or WKRD01000014_1_19

17. Indole-3-acetaldehyde:NAD+ oxidoreductase, EC 1.2.1.3
   H2O + NAD + Indoleacetaldehyde <=> 2 H+ + NADH + Indoleacetate  (cytosol)
   Genes: WKRD01000002_1_371 or WKRD01000014_1_20

18. 2-Propyn-1-al:NAD+ oxidoreductase, EC 1.2.1.3
   H2O + NAD + 2-Propyn-1-al <=> 2 H+ + NADH + Propynoate  (cytosol)
   Genes: WKRD01000002_1_371 or WKRD01000014_1_20

19. D-Glucuronolactone:NAD+ oxidoreductase, EC 1.2.1.3
   2 H2O + NAD + Glucurone => 3 H+ + NADH + D-Glucarate  (cytosol)
   Genes: WKRD01000002_1_371 or WKRD01000014_1_20

20. 4-Trimethylammoniobutanal:NAD+ 1-oxidoreductase, EC 1.2.1.3
   H2O + NAD + 4-Trimethylammoniobutanal <=> 2 H+ + NADH + gamma-butyrobetaine  (cytosol)
   Genes: WKRD01000002_1_371 or WKRD01000014_1_20

21. 3,4-Dihydroxyphenylacetaldehyde:NAD+ oxidoreductase, EC 1.2.1.3
   H2O + NAD + Protocatechuatealdehyde <=> 2 H+ + NADH + Homoprotocatechuate  (cytosol)
   Genes: WKRD01000002_1_371 or WKRD01000014_1_20

22. (S)-Methylmalonate semialdehyde:NAD+ oxidoreductase, EC 1.2.1.3
   H2O + NAD + 3-Oxo-2-methylpropanoate <=> 2 H+ + NADH + Methylmalonate  (cytosol)
   Genes: WKRD01000002_1_371 or WKRD01000014_1_20

23. Imidazole acetaldehyde:NAD+ oxidoreductase, EC 1.2.1.3
   H2O + NAD + Imidazole acetaldehyde <=> 2 H+ + NADH + 4-Imidazoleacetate  (cytosol)
   Genes: WKRD01000002_1_371 or WKRD01000014_1_20

24. 4-Hydroxyphenylethanol:NAD+ oxidoreductase, EC 1.1.1.1
   NAD + Tyrosol <=> H+ + NADH + 4-Hydroxyphenylacetaldehyde  (cytosol)
   Genes: WKRD01000002_1_371 or WKRD01000004_1_43 or WKRD01000014_1_19

25. rxn03282, EC 1.1.1.1
   NAD + 5beta-Cholestane-3alpha,7alpha,26-triol <=> H+ + NADH + 3alpha,7alpha-Dihydroxy-5beta-cholestan-26-al  (cytosol)
   Genes: WKRD01000002_1_371 or WKRD01000004_1_43 or WKRD01000014_1_19

26. 3alpha,7alpha-Dihydroxy-5beta-cholestan-26-al:NAD+ oxidoreductase, EC 1.2.1.3
   H2O + NAD + 3alpha,7alpha-Dihydroxy-5beta-cholestan-26-al <=> 2 H+ + NADH + 3alpha,7alpha-Dihydroxy-5beta-cholestanate  (cytosol)
   Genes: WKRD01000002_1_371 or WKRD01000014_1_20

27. 3,4-Dihydroxyphenylethyleneglycol:NAD+ oxidoreductase, EC 1.1.1.1
   NAD + 3,4-Dihydroxyphenylethyleneglycol <=> H+ + NADH + 3,4-Dihydroxymandelaldehyde  (cytosol)
   Genes: WKRD01000002_1_371 or WKRD01000004_1_43 or WKRD01000014_1_19

28. 3,4-Dihydroxymandelaldehyde:NAD+ oxidoreductase, EC 1.2.1.3
   H2O + NAD + 3,4-Dihydroxymandelaldehyde <=> 2 H+ + NADH + Dihydroxymandelic acid  (cytosol)
   Genes: WKRD01000002_1_371 or WKRD01000014_1_20

29. 3-Methoxy-4-hydroxyphenylglycolaldehyde:NAD+ oxidoreductase, EC 1.2.1.3
   H2O + NAD + 3-Methoxy-4-hydroxyphenylglycolaldehyde <=> 2 H+ + NADH + Vanillylmandelic acid  (cytosol)
   Genes: WKRD01000002_1_371 or WKRD01000014_1_20

30. 5-Hydroxyindoleacetaldehyde:NAD+ oxidoreductase, EC 1.2.1.3
   H2O + NAD + 5-Hydroxyindoleacetaldehyde <=> 2 H+ + NADH + 5-Hydroxyindoleacetate  (cytosol)
   Genes: WKRD01000002_1_371 or WKRD01000014_1_20

31. N4-Acetylaminobutanal:NAD+ oxidoreductase, EC 1.2.1.3
   H2O + NAD + N4-Acetylaminobutanal <=> 2 H+ + NADH + 4-Acetamidobutanoate  (cytosol)
   Genes: WKRD01000002_1_371 or WKRD01000014_1_20

32. Chloroacetaldehyde:NAD+ oxidoreductase, EC 1.2.1.3
   H2O + NAD + 2-Chloroethanal <=> 2 H+ + NADH + Chloroacetic acid  (cytosol)
   Genes: WKRD01000002_1_371

33. 3-Methylbutanol:NAD(P) oxidoreductase, EC 1.1.1.1
   NAD + Isoamyl alcohol <=> H+ + NADH + 3-Methylbutanal  (cytosol)
   Genes: WKRD01000002_1_371 or WKRD01000004_1_43 or WKRD01000014_1_19

34. Aldehyde:NAD+ oxidoreductase, EC 1.2.1.3
   H2O + NAD + Perillaldehyde <=> 2 H+ + NADH + Perillic acid  (cytosol)
   Genes: WKRD01000002_1_371 or WKRD01000014_1_20

35. 1-hydroxymethylnaphthalene:NAD+ oxidoreductase, EC 1.1.1.1
   NAD + 1-Naphthalenemethanol <=> H+ + NADH + 1-Naphthaldehyde  (cytosol)
   Genes: WKRD01000002_1_371 or WKRD01000004_1_43 or WKRD01000014_1_19

36. (2-naphthyl)methanol:NAD+ oxidoreductase, EC 1.1.1.1
   NAD + (2-Naphthyl)methanol <=> H+ + NADH + 2-Naphthaldehyde  (cytosol)
   Genes: WKRD01000002_1_371 or WKRD01000004_1_43 or WKRD01000014_1_19

37. Trichloroethanol:NAD+ oxidoreductase, EC 1.1.1.1
   H+ + NADH + Chloral hydrate => H2O + NAD + Trichloroethanol  (cytosol)
   Genes: WKRD01000002_1_371 or WKRD01000004_1_43 or WKRD01000014_1_19

38. 1-octanal dehydrogenase (NAD+), EC 1.2.1.3
   H2O + NAD + octanal <=> 2 H+ + NADH + octanoate  (cytosol)
   Genes: WKRD01000002_1_371 or WKRD01000014_1_20

39. fatty aldehyde dehydrogenase, EC 1.2.1.3
   H2O + NAD + 1-Octanal <=> 2 H+ + NADH + octanoate  (cytosol)
   Genes: WKRD01000002_1_371 or WKRD01000014_1_20

40. alcophosphamide:NAD+ oxidoreductase, EC 1.1.1.1
   H+ + NADH + Aldophosphamide <=> NAD + Alcophosphamide  (cytosol)
   Genes: WKRD01000002_1_371 or WKRD01000004_1_43 or WKRD01000014_1_19

41. 2-phenyl-1,3-propanediol monocarbamate:NAD+ oxidoreductase, EC 1.1.1.1
   NAD + 2-Phenyl-1,3-propanediol monocarbamate <=> H+ + NADH + 3-Carbamoyl-2-phenylpropionaldehyde  (cytosol)
   Genes: WKRD01000002_1_371 or WKRD01000004_1_43 or WKRD01000014_1_19

42. 4-hydroxy-5-phenyltetrahydro-1,3-oxazin-2-one:NAD+ oxidoreductase, EC 1.1.1.1
   NAD + 4-Hydroxy-5-phenyltetrahydro-1,3-oxazin-2-one <=> H+ + NADH + 5-Phenyl-1,3-oxazinane-2,4-dione  (cytosol)
   Genes: WKRD01000002_1_371 or WKRD01000004_1_43 or WKRD01000014_1_19

43. trans-3-Chloro-2-propene-1-ol:NAD+ oxidoreductase, EC 1.1.1.1
   NAD + trans-3-Chloro-2-propene-1-ol <=> H+ + NADH + 3-Chloroallyl aldehyde  (cytosol)
   Genes: WKRD01000002_1_371 or WKRD01000004_1_43 or WKRD01000014_1_19

44. cis-3-Chloro-2-propene-1-ol:NAD+ oxidoreductase, EC 1.1.1.1
   NAD + cis-3-Chloro-2-propene-1-ol <=> H+ + NADH + cis-3-Chloroallyl aldehyde  (cytosol)
   Genes: WKRD01000002_1_371 or WKRD01000004_1_43 or WKRD01000014_1_19

45. 3-Butyn-1-al:NAD+ oxidoreductase, EC 1.2.1.3
   H2O + NAD + 3-Butyn-1-al <=> 2 H+ + NADH + 3-Butynoate  (cytosol)
   Genes: WKRD01000002_1_371 or WKRD01000014_1_20

46. ALDEHYDE DEHYDROGENASE, EC 1.2.1.3
   H2O + NAD + 2-Oxopropanal => 2 H+ + Pyruvate + NADH  (cytosol)
   Genes: WKRD01000002_1_371 or WKRD01000014_1_20

Genes: WKRD01000002_1_371, WKRD01000014_1_20, WKRD01000004_1_43, WKRD01000014_1_19, WKRD01000004_1_164

Subsystem: ethanol degradation II